# Cardiolipin Biosynthesis CL(22:5(4Z,7Z,10Z,13Z,16Z)/22:6(4Z,7Z,10Z,13Z,16Z,19Z)/18:2(9Z,12Z)/18:2(9Z,12Z)) (SMP0287599)

Organism: Homo sapiens
Category: Metabolite Pathway / Metabolic

## Summary
Cardiolipin (CL) is an important component of the inner mitochondrial membrane where it constitutes about 20% of the total lipid composition. It is essential for the optimal function of numerous enzymes that are involved in mitochondrial energy metabolism (Wikipedia). Cardiolipin biosynthesis occurs mainly in the mitochondria, but there also exists an alternative synthesis route for CDP-diacylglycerol that takes place in the endoplasmic reticulum. This second route may supplement this pathway. All membrane-localized enzymes are coloured dark green in the image. First, dihydroxyacetone phosphate (or glycerone phosphate) from glycolysis is used by the cytosolic enzyme glycerol-3-phosphate dehydrogenase [NAD(+)] to synthesize sn-glycerol 3-phosphate. Second, the mitochondrial outer membrane enzyme glycerol-3-phosphate acyltransferase esterifies an acyl-group to the sn-1 position of sn-glycerol 3-phosphate to form 1-acyl-sn-glycerol 3-phosphate (lysophosphatidic acid or LPA). Third, the enzyme 1-acyl-sn-glycerol-3-phosphate acyltransferase converts LPA into phosphatidic acid (PA or 1,2-diacyl-sn-glycerol 3-phosphate) by esterifying an acyl-group to the sn-2 position of the glycerol backbone. PA is then transferred to the inner mitochondrial membrane to continue cardiolipin synthesis. Fourth, magnesium-dependent phosphatidate cytidylyltransferase catalyzes the conversion of PA into CDP-diacylglycerol. Fifth, CDP-diacylglycerol--glycerol-3-phosphate 3-phosphatidyltransferase synthesizes phosphatidylglycerophosphate (PGP). Sixth, phosphatidylglycerophosphatase and protein-tyrosine phosphatase dephosphorylates PGP to form phosphatidylglycerol (PG). Last, cardiolipin synthase catalyzes the synthesis of cardiolipin by transferring a phosphatidyl group from a second CDP-diacylglycerol to PG. It requires a divalent metal cation cofactor.

## References
PMID 16678169, PMID 21173190, PMID 22409430, PMID 16460752, PMID 24549054, PMID 7772607, PMID 14702039, PMID 17974005